Pathway: Thiamine metabolism - Mycobacterium tuberculosis BT1
KEGG pathway mtut00730
Organism: Mycobacterium tuberculosis BT1 (Prokaryotes > Bacteria > Actinomycetota > Mycobacterium)
Derived from the reference map by orthology, which does not show that the pathway is active here.
Class: Metabolism > Metabolism of cofactors and vitamins

[Thiamine biosynthesis, prokaryotes, AIR (+ DXP/glycine) => TMP/TPP (module M00895, partly present)]
1) Sulfur-carrier protein => Adenylyl-[sulfur-carrier protein]. Reaction R07459. No gene is listed for this step.
2) Adenylyl-[sulfur-carrier protein] => Thiocarboxy-[sulfur-carrier protein]. Reaction R07461. No gene is listed for this step.
3) New starting compound: Glycine => Iminoglycine. Glycine + Oxygen <=> Iminoglycine + Hydrogen peroxide (R07463, EC 1.4.3.19). Catalysed by glycine oxidase: thiO (HKBT1_0431).
4) 1-Deoxy-D-xylulose 5-phosphate + Iminoglycine + Thiocarboxy-[sulfur-carrier protein] => 2-[(2R,5Z)-2-Carboxy-4-methylthiazol-5(2H)-ylidene]ethyl phosphate. 1-Deoxy-D-xylulose 5-phosphate + Iminoglycine + Thiocarboxy-[sulfur-carrier protein] <=> 2-[(2R,5Z)-2-Carboxy-4-methylthiazol-5(2H)-ylidene]ethyl phosphate + Sulfur-carrier protein + 2 H2O (R10247, EC 2.8.1.10). Catalysed by thiazole synthase: thiG (HKBT1_0433).
5) 2-[(2R,5Z)-2-Carboxy-4-methylthiazol-5(2H)-ylidene]ethyl phosphate => 2-(2-Carboxy-4-methylthiazol-5-yl)ethyl phosphate. Reaction R09977. No gene is listed for this step.
6) New starting compound: Aminoimidazole ribotide => 4-Amino-2-methyl-5-(phosphooxymethyl)pyrimidine. Aminoimidazole ribotide + S-Adenosyl-L-methionine <=> 4-Amino-2-methyl-5-(phosphooxymethyl)pyrimidine + 5'-Deoxyadenosine + L-Methionine + Formate + CO (R03472, EC 4.1.99.17). Catalysed by phosphomethylpyrimidine synthase: thiC (HKBT1_0440).
7) 4-Amino-2-methyl-5-(phosphooxymethyl)pyrimidine => 4-Amino-5-hydroxymethyl-2-methylpyrimidine diphosphate. ATP + 4-Amino-2-methyl-5-(phosphooxymethyl)pyrimidine <=> ADP + 4-Amino-5-hydroxymethyl-2-methylpyrimidine diphosphate (R04509, EC 2.7.4.7). Catalysed by hydroxymethylpyrimidine/phosphomethylpyrimidine kinase: thiD (HKBT1_0439).
8) 4-Amino-5-hydroxymethyl-2-methylpyrimidine diphosphate + 2-(2-Carboxy-4-methylthiazol-5-yl)ethyl phosphate => Thiamin monophosphate. 4-Amino-5-hydroxymethyl-2-methylpyrimidine diphosphate + 2-(2-Carboxy-4-methylthiazol-5-yl)ethyl phosphate <=> Thiamin monophosphate + Diphosphate + CO2 (R10712, EC 2.5.1.3). Catalysed by thiamine-phosphate pyrophosphorylase: thiE (HKBT1_0430).
9) Thiamin monophosphate => Thiamin diphosphate. ATP + Thiamin monophosphate <=> ADP + Thiamin diphosphate (R00617, EC 2.7.4.16). Catalysed by thiamine-monophosphate kinase: thiL (HKBT1_3127).

[Thiamine salvage pathway, HMP/HET => TMP (module M00899, partly present)]
1) 5-(2-Hydroxyethyl)-4-methylthiazole => 4-Methyl-5-(2-phosphooxyethyl)thiazole. Reaction R04448. No gene is listed for this step.
2) New starting compound: 4-Amino-5-hydroxymethyl-2-methylpyrimidine => 4-Amino-2-methyl-5-(phosphooxymethyl)pyrimidine. ATP + 4-Amino-5-hydroxymethyl-2-methylpyrimidine <=> ADP + 4-Amino-2-methyl-5-(phosphooxymethyl)pyrimidine (R03471, EC 2.7.1.49). Catalysed by hydroxymethylpyrimidine/phosphomethylpyrimidine kinase: thiD.
3) 4-Amino-2-methyl-5-(phosphooxymethyl)pyrimidine => 4-Amino-5-hydroxymethyl-2-methylpyrimidine diphosphate. Reaction R04509 (thiD), as in step 7 of module M00895.
4) 4-Amino-5-hydroxymethyl-2-methylpyrimidine diphosphate + 4-Methyl-5-(2-phosphooxyethyl)thiazole => Thiamin monophosphate. 4-Amino-5-hydroxymethyl-2-methylpyrimidine diphosphate + 4-Methyl-5-(2-phosphooxyethyl)thiazole <=> Diphosphate + Thiamin monophosphate (R03223, EC 2.5.1.3). Catalysed by thiamine-phosphate pyrophosphorylase: thiE.

[Further reactions]
- Thiamin monophosphate => Thiamine. Thiamin monophosphate + H2O <=> Thiamine + Orthophosphate (R02135, EC 3.1.3.100). Catalysed by ribosome biogenesis GTPase / thiamine phosphate phosphatase: HKBT1_3405.
- Thiamin diphosphate => Thiamin monophosphate. Thiamin diphosphate + H2O <=> Thiamin monophosphate + Orthophosphate (R00615, EC 3.6.1.-). Catalysed by ribosome biogenesis GTPase / thiamine phosphate phosphatase: HKBT1_3405.
- Thiamin diphosphate => Thiamin triphosphate. Thiamin diphosphate + ADP <=> Thiamin triphosphate + AMP (R11319, EC 2.7.4.3). Catalysed by adenylate kinase: adk (HKBT1_0769).
- D-Glyceraldehyde 3-phosphate + Pyruvate => 1-Deoxy-D-xylulose 5-phosphate. Pyruvate + D-Glyceraldehyde 3-phosphate <=> 1-Deoxy-D-xylulose 5-phosphate + CO2 (R05636, EC 2.2.1.7). Catalysed by 1-deoxy-D-xylulose-5-phosphate synthase: dxs1 (HKBT1_2825), HKBT1_3568.
- [Enzyme]-cysteine + L-Cysteine => [Enzyme]-S-sulfanylcysteine. [Enzyme]-cysteine + L-Cysteine <=> [Enzyme]-S-sulfanylcysteine + L-Alanine (R07460, EC 2.8.1.7). Catalysed by cysteine desulfurase: iscS (HKBT1_3179).
